Biosynthesis of nucleotide sugars - Jeotgalibaca porci
KEGG pathway jpo01250
Organism: Jeotgalibaca porci (Prokaryotes > Bacteria > Bacilli > Jeotgalibaca)
The steps and any description are KEGG's general ones. This genome's genes are matched to them by orthology.
Class: Pathway map

[UDP-MurNAc biosynthesis, Fru-6P => UDP-MurNAc (module M00995, complete in this genome)]
Step 1: D-Fructose 6-phosphate => D-Glucosamine 6-phosphate. L-Glutamine + D-Fructose 6-phosphate <=> L-Glutamate + D-Glucosamine 6-phosphate (R00768, EC 2.6.1.16). Catalysed by glutamine---fructose-6-phosphate transaminase (isomerizing): glmS (G7058_05305).
Step 2: D-Glucosamine 6-phosphate => alpha-D-Glucosamine 1-phosphate. alpha-D-Glucosamine 1-phosphate <=> D-Glucosamine 6-phosphate (R02060, EC 5.4.2.10). Catalysed by phosphoglucosamine mutase: G7058_05315.
Step 3: alpha-D-Glucosamine 1-phosphate => N-Acetyl-alpha-D-glucosamine 1-phosphate. Acetyl-CoA + alpha-D-Glucosamine 1-phosphate <=> CoA + N-Acetyl-alpha-D-glucosamine 1-phosphate (R05332, EC 2.3.1.157). Catalysed by bifunctional UDP-N-acetylglucosamine pyrophosphorylase / glucosamine-1-phosphate N-acetyltransferase: glmU (G7058_08355).
Step 4: N-Acetyl-alpha-D-glucosamine 1-phosphate => UDP-N-acetyl-alpha-D-glucosamine. UTP + N-Acetyl-alpha-D-glucosamine 1-phosphate <=> Diphosphate + UDP-N-acetyl-alpha-D-glucosamine (R00416, EC 2.7.7.23). Catalysed by bifunctional UDP-N-acetylglucosamine pyrophosphorylase / glucosamine-1-phosphate N-acetyltransferase: glmU.
Step 5: UDP-N-acetyl-alpha-D-glucosamine => UDP-N-acetyl-3-(1-carboxyvinyl)-D-glucosamine. Phosphoenolpyruvate + UDP-N-acetyl-alpha-D-glucosamine <=> UDP-N-acetyl-3-(1-carboxyvinyl)-D-glucosamine + Orthophosphate (R00660, EC 2.5.1.7). Catalysed by UDP-N-acetylglucosamine 1-carboxyvinyltransferase: murA (G7058_01860), G7058_06980.
Step 6: UDP-N-acetyl-3-(1-carboxyvinyl)-D-glucosamine => UDP-N-acetylmuramate. UDP-N-acetylmuramate + NAD+ <=> UDP-N-acetyl-3-(1-carboxyvinyl)-D-glucosamine + NADH + H+ (R03191, EC 1.3.1.98). Catalysed by UDP-N-acetylmuramate dehydrogenase: murB (G7058_09940). Alternatively: UDP-N-acetylmuramate + NADP+ <=> UDP-N-acetyl-3-(1-carboxyvinyl)-D-glucosamine + NADPH + H+ (R03192, EC 1.3.1.98). Catalysed by UDP-N-acetylmuramate dehydrogenase: murB.

[dTDP-L-Rha biosynthesis, Glc-1P => dTDP-L-Rha (module M00793, complete in this genome)]
Step 1: D-Glucose 1-phosphate => dTDP-glucose. dTTP + D-Glucose 1-phosphate <=> Diphosphate + dTDP-glucose (R02328, EC 2.7.7.24). Catalysed by glucose-1-phosphate thymidylyltransferase: rfbA (G7058_03605), G7058_03610.
Step 2: dTDP-glucose => dTDP-4-oxo-6-deoxy-D-glucose. dTDP-glucose <=> dTDP-4-oxo-6-deoxy-D-glucose + H2O (R06513, EC 4.2.1.46). Catalysed by dTDP-glucose 4,6-dehydratase: rfbB (G7058_03595).
Step 3: dTDP-4-oxo-6-deoxy-D-glucose <=> dTDP-4-dehydro-beta-L-rhamnose (R06514, EC 5.1.3.13). Catalysed by dTDP-4-dehydrorhamnose 3,5-epimerase: rfbC (G7058_03600).
Step 4: dTDP-4-dehydro-beta-L-rhamnose => dTDP-L-rhamnose. dTDP-L-rhamnose + NADP+ <=> dTDP-4-dehydro-beta-L-rhamnose + NADPH + H+ (R02777, EC 1.1.1.133). Catalysed by dTDP-4-dehydrorhamnose reductase: rfbD (G7058_03590).

[UDP-Glc biosynthesis, Glc => UDP-Glc (module M00549, complete in this genome)]
Step 1: alpha-D-Glucose => alpha-D-Glucose 6-phosphate. ATP + alpha-D-Glucose <=> ADP + alpha-D-Glucose 6-phosphate (R01786, EC 2.7.1.2). Catalysed by glucokinase: G7058_10840.
Step 2: alpha-D-Glucose 6-phosphate => D-Glucose 1-phosphate. D-Glucose 1-phosphate <=> alpha-D-Glucose 6-phosphate (R00959, EC 5.4.2.2). Catalysed by phosphoglucomutase: G7058_04790.
Step 3: D-Glucose 1-phosphate => UDP-glucose. UTP + D-Glucose 1-phosphate <=> Diphosphate + UDP-glucose (R00289, EC 2.7.7.9). Catalysed by UTP--glucose-1-phosphate uridylyltransferase: galU (G7058_03570), galU (G7058_04815).

[UDP-Gal biosynthesis, Gal => UDP-Gal (module M00554, complete in this genome)]
Step 1: alpha-D-Galactose => alpha-D-Galactose 1-phosphate. ATP + alpha-D-Galactose <=> ADP + alpha-D-Galactose 1-phosphate (R01092, EC 2.7.1.6). Catalysed by galactokinase: G7058_09025.
Step 2: alpha-D-Galactose 1-phosphate => UDP-alpha-D-galactose. UDP-glucose + alpha-D-Galactose 1-phosphate <=> D-Glucose 1-phosphate + UDP-alpha-D-galactose (R00955, EC 2.7.7.12). Catalysed by UDPglucose--hexose-1-phosphate uridylyltransferase: G7058_05040, galT (G7058_09020).

[UDP-GlcA/GalA biosynthesis, UDP-Glc => UDP-GlcA => UDP-GalA (module M00999, complete in this genome)]
Step 1: UDP-glucose => UDP-glucuronate. UDP-glucose + H2O + 2 NAD+ <=> UDP-glucuronate + 2 NADH + 2 H+ (R00286, EC 1.1.1.22). Catalysed by UDPglucose 6-dehydrogenase: G7058_03565.
Step 2: UDP-glucuronate <=> UDP-D-galacturonate (R01385, EC 5.1.3.6). Catalysed by UDP-glucuronate 4-epimerase: G7058_03620.

[Further reactions]
* UDP-N-acetyl-alpha-D-glucosamine => UDP-2-acetamido-4-dehydro-2,6-dideoxyglucose. UDP-N-acetyl-alpha-D-glucosamine <=> UDP-2-acetamido-4-dehydro-2,6-dideoxyglucose + H2O (R10266, EC 4.2.1.135). Catalysed by UDP-N-acetylglucosamine 4,6-dehydratase: G7058_03625.
* UDP-N-acetyl-2-amino-2-deoxy-D-glucuronate => UDP-2-acetamido-2-deoxy-alpha-D-ribo-hex-3-uluronate. UDP-N-acetyl-2-amino-2-deoxy-D-glucuronate + NAD+ <=> UDP-2-acetamido-2-deoxy-alpha-D-ribo-hex-3-uluronate + NADH + H+ (R10140, EC 1.1.1.335). Catalysed by UDP-N-acetyl-2-amino-2-deoxyglucuronate dehydrogenase: G7058_07610, G7058_08180.
* D-Fructose 6-phosphate <=> D-Mannose 6-phosphate. D-Mannose 6-phosphate <=> D-Fructose 6-phosphate (R00772, EC 5.3.1.8). Catalysed by mannose-6-phosphate isomerase: manA (G7058_04060).
* UDP-glucose <=> UDP-alpha-D-galactose (R00291, EC 5.1.3.2). Catalysed by UDP-glucose 4-epimerase: galE (G7058_03575).
* D-Glucose 1-phosphate => ADP-glucose. ATP + D-Glucose 1-phosphate <=> Diphosphate + ADP-glucose (R00948, EC 2.7.7.27). Catalysed by glucose-1-phosphate adenylyltransferase: G7058_10660, glgD (G7058_10665).
* alpha-D-Glucose 6-phosphate <=> D-Fructose 6-phosphate (R13199, EC 5.3.1.9). Catalysed by glucose-6-phosphate isomerase: G7058_01305.
* D-Fructose => D-Fructose 6-phosphate. ATP + D-Fructose <=> ADP + D-Fructose 6-phosphate (R00760, EC 2.7.1.4). Catalysed by fructokinase: G7058_07360, G7058_07735.
* D-Galacturonate => 1-Phospho-alpha-D-galacturonate. ATP + D-Galacturonate <=> ADP + 1-Phospho-alpha-D-galacturonate (R01980, EC 2.7.1.44). Catalysed by galacturonokinase: G7058_03615.

[Modules complete in this genome]
* UDP-Glc biosynthesis, Glc => UDP-Glc (M00549)
* UDP-Gal biosynthesis, Gal => UDP-Gal (M00554)
* dTDP-L-Rha biosynthesis, Glc-1P => dTDP-L-Rha (M00793)
* UDP-GlcNAc biosynthesis, prokaryotes, Fru-6P => UDP-GlcNAc (M00909)
* UDP-MurNAc biosynthesis, Fru-6P => UDP-MurNAc (M00995)
* UDP-GlcA/GalA biosynthesis, UDP-Glc => UDP-GlcA => UDP-GalA (M00999)
